pyruvate fermentation to butanol I in an organism or community that the file does not name
Subsystem of filtered-Reactions.tbl (DriesClose/Validation-PaRMMoSaHN), a genome-scale metabolic model of an organism or community that the file does not name. It holds 34 reactions and 16 genes.

1. Ethanol:NADP+ oxidoreductase (rxn00536_c0), EC 1.1.1.2
   NADP + Ethanol <-> H+ + NADPH + Acetaldehyde  (cytosol)
   Genes: HFBJIN_09995 or HFBJIN_12605
   KEGG R00746; MetaNetX MNXR95726

2. Glycerol:NADP+ oxidoreductase (rxn00765_c0), EC 1.1.1.2
   NADP + Glycerol <-> H+ + NADPH + D-Glyceraldehyde  (cytosol)
   Genes: HFBJIN_09995 or HFBJIN_12605 or HFBJIN_19080
   KEGG R01041; MetaNetX MNXR95711

3. butanal:NAD+ oxidoreductase (CoA-acylating) (rxn00869_c0), EC 1.2.1.57
   NAD + CoA + Butanal <-> H+ + NADH + Butyryl-CoA  (cytosol)
   Genes: HFBJIN_01535 or HFBJIN_19615
   KEGG R01172; MetaNetX MNXR96320

4. butanal:NADP+ oxidoreductase (CoA-acylating) (rxn00870_c0), EC 1.2.1.57
   NADP + CoA + Butanal <-> H+ + NADPH + Butyryl-CoA  (cytosol)
   Genes: HFBJIN_01535
   KEGG R01173; MetaNetX MNXR106851

5. butanoyl-CoA:acetyl-CoA C-butanoyltransferase (rxn00874_c0), EC 2.3.1.9, 2.3.1.16
   Acetyl-CoA + Butyryl-CoA <-> CoA + 3-Oxohexanoyl-CoA  (cytosol)
   Genes: HFBJIN_02335 or HFBJIN_18645
   KEGG R01177; MetaNetX MNXR95196

6. (S)-Hydroxyhexanoyl-CoA:NAD+ oxidoreductase (rxn03249_c0), EC 1.1.1.35
   NAD + (S)-Hydroxyhexanoyl-CoA <-> H+ + NADH + 3-Oxohexanoyl-CoA  (cytosol)
   Genes: HFBJIN_01740
   KEGG R04748; MetaNetX MNXR100543

7. (S)-3-Hydroxybutanoyl-CoA:NAD+ oxidoreductase (rxn01451_c0), EC 1.1.1.35
   NAD + (S)-3-Hydroxybutyryl-CoA <-> H+ + NADH + Acetoacetyl-CoA  (cytosol)
   Genes: HFBJIN_01740
   KEGG R01975; MetaNetX MNXR100541

8. Acetyl-CoA:acetyl-CoA C-acetyltransferase (rxn00178_c0), EC 2.3.1.16, 2.3.1.9
   2 Acetyl-CoA <-> CoA + Acetoacetyl-CoA  (cytosol)
   Genes: HFBJIN_02335 or HFBJIN_18645
   KEGG R00238; MetaNetX MNXR95194

9. indole-3-ethanol:NADP+ oxidoreductase (rxn01939_c0), EC 1.1.1.2
   NADP + Tryptophol <-> H+ + NADPH + Indoleacetaldehyde  (cytosol)
   Genes: HFBJIN_09995 or HFBJIN_12605
   KEGG R02680; MetaNetX MNXR107662

10. (S)-3-Hydroxybutanoyl-CoA hydro-lyase (rxn02167_c0), EC 4.2.1.150
   (S)-3-Hydroxybutyryl-CoA <-> H2O + Crotonyl-CoA  (cytosol)
   Genes: HFBJIN_23100
   KEGG R03026; MetaNetX MNXR97883

11. (3R)-3-Hydroxybutanoyl-CoA hydro-lyase (rxn02168_c0), EC 4.2.1.150
   (R)-3-Hydroxybutanoyl-CoA <-> H2O + Crotonyl-CoA  (cytosol)
   Genes: HFBJIN_23100
   KEGG R03027; MetaNetX MNXR107898

12. rxn03874 (rxn03874_c0), EC 4.2.1.150
   H2O + H+ + Crotonyl-CoA <-> 3-Hydroxybutanoyl-CoA  (cytosol)
   Genes: HFBJIN_23100
   KEGG R05595; MetaNetX MNXR109706

13. Butyryl-CoA dehydrogenase (Etf complex) (rxn90001_c0), EC 1.3.1.109
   2 NADH + Crotonyl-CoA + 2 Oxidizedferredoxin -> 2 NAD + Butyryl-CoA + 2 Reducedferredoxin  (cytosol)
   Genes: HFBJIN_01670 or HFBJIN_01735 or HFBJIN_10570 or HFBJIN_14935

14. pyruvate ferredoxin oxidoreductase (rxn05938_c0), EC 1.2.7.1, 1.2.7.2
   H+ + CO2 + Acetyl-CoA + 2 Reducedferredoxin <-> Pyruvate + CoA + 2 Oxidizedferredoxin  (cytosol)
   Genes: HFBJIN_07865 or HFBJIN_09570 or HFBJIN_22190

15. PDH2 (rxn10951_c0), EC 1.2.7.1, 1.2.7.2
   2 H+ + Pyruvate + CoA + FMN -> CO2 + Acetyl-CoA + FMNH2  (cytosol)
   Genes: HFBJIN_07865 or HFBJIN_09570 or HFBJIN_22190

16. 2-oxobutanoate:ferredoxin 2-oxidoreductase (CoA-propionylating) (rxn05940_c0), EC 1.2.7.1, 1.2.7.2
   CoA + 2-Oxobutyrate + 2 Oxidizedferredoxin -> H+ + CO2 + Propionyl-CoA + 2 Reducedferredoxin  (cytosol)
   Genes: HFBJIN_07865 or HFBJIN_09570 or HFBJIN_22190

17. (S)-3-Hydroxyhexadecanoyl-CoA:NAD+ oxidoreductase (rxn03239_c0), EC 1.1.1.35
   NAD + (S)-3-Hydroxyhexadecanoyl-CoA <-> H+ + NADH + 3-Oxopalmitoyl-CoA  (cytosol)
   Genes: HFBJIN_01740
   KEGG R04737; MetaNetX MNXR100548

18. (S)-3-Hydroxydodecanoyl-CoA:NAD+ oxidoreductase (rxn03242_c0), EC 1.1.1.35
   NAD + (S)-3-Hydroxydodecanoyl-CoA <-> H+ + NADH + 3-Oxododecanoyl-CoA  (cytosol)
   Genes: HFBJIN_01740
   KEGG R04741; MetaNetX MNXR100546

19. (S)-Hydroxydecanoyl-CoA:NAD+ oxidoreductase (rxn03244_c0), EC 1.1.1.35
   NAD + (S)-Hydroxydecanoyl-CoA <-> H+ + NADH + 3-Oxodecanoyl-CoA  (cytosol)
   Genes: HFBJIN_01740
   KEGG R04743; MetaNetX MNXR100545

20. (S)-Hydroxyoctanoyl-CoA:NAD+ oxidoreductase (rxn03246_c0), EC 1.1.1.35
   NAD + (S)-Hydroxyoctanoyl-CoA <-> H+ + NADH + 3-Oxooctanoyl-CoA  (cytosol)
   Genes: HFBJIN_01740
   KEGG R04745; MetaNetX MNXR100544

21. 3alpha,7alpha,24-trihydroxy-5beta-cholestanoyl-CoA:NAD+ oxidoreductase (rxn03287_c0), EC 1.1.1.35
   NAD + 3alpha,7alpha,24-Trihydroxy-5beta-cholestanoyl-CoA <-> H+ + NADH + 3alpha,7alpha-Dihydroxy-5beta-24-oxocholestanoyl-CoA  (cytosol)
   Genes: HFBJIN_01740
   KEGG R04810; MetaNetX MNXR109134

22. 3alpha,7alpha,12alpha,24-tetrahydroxy-5beta-cholestanoyl-CoA:NAD+ oxidoreductase (rxn03289_c0), EC 1.1.1.35
   NAD + 3alpha,7alpha,12alpha,24-Tetrahydroxy-5beta-cholestanoyl-CoA <-> H+ + NADH + 3alpha,7alpha,12alpha-Trihydroxy-5beta-24-oxocholestanoyl-CoA  (cytosol)
   Genes: HFBJIN_01740
   KEGG R04812; MetaNetX MNXR109136

23. 3alpha,7alpha,12alpha,24-tetrahydroxy-5beta-cholestanoyl-CoA:NAD+ oxidoreductase (rxn15495_c0), EC 1.1.1.35
   NAD + (24R,25R)-3alpha,7alpha,12alpha,24-Tetrahydroxy-5beta-cholestan-26- oyl-CoA <-> H+ + NADH + 3alpha,7alpha,12alpha-Trihydroxy-5beta-24-oxocholestanoyl-CoA  (cytosol)
   Genes: HFBJIN_01740

24. 6-Hydroxyhexanoate:NADP+ oxidoreductase (rxn03546_c0), EC 1.1.1.2
   NADP + 6-Hydroxyhexanoate <-> H+ + NADPH + 6-Oxohexanoate  (cytosol)
   Genes: HFBJIN_09995 or HFBJIN_12605
   KEGG R05231; MetaNetX MNXR109407

25. (3S)-3-Hydroxyacyl-CoA:NAD+ oxidoreductase (rxn03860_c0), EC 1.1.1.35
   NAD + (Hydroxymethylphenyl)succinyl-CoA <-> H+ + NADH + Benzoylsuccinyl-CoA  (cytosol)
   Genes: HFBJIN_01740
   KEGG R05575; MetaNetX MNXR109693

26. (S)-3-hydroxyacyl-CoA:NAD+ oxidoreductase (rxn04750_c0), EC 1.1.1.35
   H+ + NADH + 3-Oxoadipyl-CoA -> NAD + (3S)-3-Hydroxyadipyl-CoA  (cytosol)
   Genes: HFBJIN_01740
   KEGG R06941; MetaNetX MNXR100555

27. (3S)-3-Hydroxyacyl-CoA:NAD+ oxidoreductase (rxn06037_c0), EC 1.1.1.35
   NAD + (S)-3-Hydroxyacyl-CoA <-> H+ + NADH + 3-Oxoacyl-CoA  (cytosol)
   Genes: HFBJIN_01740
   KEGG R01778; MetaNetX MNXR100551

28. (S)-3-Hydroxytetradecanoyl-CoA:NAD+ oxidoreductase (rxn06777_c0), EC 1.1.1.35
   H+ + NADH + 3-Oxotetradecanoyl-CoA -> NAD + (S)-3-Hydroxytetradecanoyl-CoA  (cytosol)
   Genes: HFBJIN_01740
   KEGG R04739; MetaNetX MNXR100547

29. rxn07680 (rxn07680_c0), EC 1.1.1.35
   NAD + 3-Hydroxy-OPC8-CoA <-> H+ + NADH + 3-Oxo-OPC8-CoA  (cytosol)
   Genes: HFBJIN_01740
   KEGG R07890; MetaNetX MNXR111473

30. rxn07684 (rxn07684_c0), EC 1.1.1.35
   NAD + 3-Hydroxy-OPC6-CoA <-> H+ + NADH + 3-Oxo-OPC6-CoA  (cytosol)
   Genes: HFBJIN_01740
   KEGG R07894; MetaNetX MNXR111477

31. rxn07688 (rxn07688_c0), EC 1.1.1.35
   NAD + 3-Hydroxy-OPC4-CoA <-> H+ + NADH + 3-Oxo-OPC4-CoA  (cytosol)
   Genes: HFBJIN_01740
   KEGG R07898; MetaNetX MNXR111481

32. 3-hydroxy-5-methylhex-4-enoyl-CoA:NAD+ oxidoreductase (rxn07883_c0), EC 1.1.1.35
   NAD + 3-Hydroxy-5-methylhex-4-enoyl-CoA <-> H+ + NADH + 5-Methyl-3-oxo-4-hexenoyl-CoA  (cytosol)
   Genes: HFBJIN_01740
   KEGG R08094; MetaNetX MNXR111673

33. 3-hydroxyacyl-CoA dehydrogenase (3-oxooctadecanoyl-CoA) (rxn08700_c0), EC 1.1.1.35
   NAD + (S)-3-Hydroxyoctadecanoyl-CoA -> H+ + NADH + 3-Oxostearoyl-CoA  (cytosol)
   Genes: HFBJIN_01740

34. 3-Hydroxy-2-methylpropanoate:NAD+ oxidoreductase (rxn15510_c0), EC 1.1.1.35
   NAD + (2R)-3-hydroxy-2-methylpropanoate <-> H+ + NADH + (2S)-2-methyl-3-oxopropanoate  (cytosol)
   Genes: HFBJIN_01740